Cardiolipin Biosynthesis CL(a-13:0/a-17:0/21:0/i-24:0) (SMP0418673)

Organism: Mus musculus
Category: Metabolite Pathway / Metabolic

Summary
Cardiolipin (CL) is an important component of the inner mitochondrial membrane where it constitutes about 20% of the total lipid composition. It is essential for the optimal function of numerous enzymes that are involved in mitochondrial energy metabolism (Wikipedia). Cardiolipin biosynthesis occurs mainly in the mitochondria, but there also exists an alternative synthesis route for CDP-diacylglycerol that takes place in the endoplasmic reticulum. This second route may supplement this pathway. All membrane-localized enzymes are coloured dark green in the image. First, dihydroxyacetone phosphate (or glycerone phosphate) from glycolysis is used by the cytosolic enzyme glycerol-3-phosphate dehydrogenase [NAD(+)] to synthesize sn-glycerol 3-phosphate. Second, the mitochondrial outer membrane enzyme glycerol-3-phosphate acyltransferase esterifies an acyl-group to the sn-1 position of sn-glycerol 3-phosphate to form 1-acyl-sn-glycerol 3-phosphate (lysophosphatidic acid or LPA). Third, the enzyme 1-acyl-sn-glycerol-3-phosphate acyltransferase converts LPA into phosphatidic acid (PA or 1,2-diacyl-sn-glycerol 3-phosphate) by esterifying an acyl-group to the sn-2 position of the glycerol backbone. PA is then transferred to the inner mitochondrial membrane to continue cardiolipin synthesis. Fourth, magnesium-dependent phosphatidate cytidylyltransferase catalyzes the conversion of PA into CDP-diacylglycerol. Fifth, CDP-diacylglycerol--glycerol-3-phosphate 3-phosphatidyltransferase synthesizes phosphatidylglycerophosphate (PGP). Sixth, phosphatidylglycerophosphatase and protein-tyrosine phosphatase dephosphorylates PGP to form phosphatidylglycerol (PG). Last, cardiolipin synthase catalyzes the synthesis of cardiolipin by transferring a phosphatidyl group from a second CDP-diacylglycerol to PG. It requires a divalent metal cation cofactor.

Proteins
Glycerol-3-phosphate dehydrogenase [NAD(+)], cytoplasmic (Gpd1, P13707); Glycerol-3-phosphate dehydrogenase [NAD(+)], cytoplasmic (Gpd1, Q5DTS5); 1-Acyl-sn-glycerol-3-phosphate acyltransferase epsilon (Agpat5, Q9D1E8); 1-acyl-sn-glycerol-3-phosphate acyltransferase epsilon (Agpat5, Q8CGN6); Phosphatidate cytidylyltransferase 2 (Cds2, Q99L43); Phosphatidate cytidylyltransferase 2 (Cds2, Q6NSU1); CDP-diacylglycerol--glycerol-3-phosphate 3-phosphatidyltransferase, mitochondrial (Pgs1, Q8BHF7); CDP-diacylglycerol--glycerol-3-phosphate 3-phosphatidyltransferase, mitochondrial (Pgs1, Q8R4R7); Phosphatidylglycerophosphatase and protein-tyrosine phosphatase 1 (Ptpmt1, Q66GT5); Phosphatidylglycerophosphatase and protein-tyrosine phosphatase 1 (Ptpmt1, Q9D622); Glycerol-3-phosphate acyltransferase; Cardiolipin synthase

Genes in the diagram
Gpam, Crls1

Metabolites
Anteisoheptadecanoyl-CoA; Anteisotridecanoyl-CoA; CDP-DG(a-13:0/a-17:0); Coenzyme A; Cytidine monophosphate; Cytidine triphosphate; Dihydroxyacetone phosphate; Glycerol 3-phosphate; Hydrogen Ion; LysoPA(a-13:0/0:0); NAD; NADH; PA(a-13:0/a-17:0); PG(16:0/16:0); PGP(a-13:0/a-17:0); Phosphate; Pyrophosphate; Water

Reactions among these elements
1. Dihydroxyacetone phosphate + NADH => Glycerol 3-phosphate + NAD; catalysed by Glycerol-3-phosphate dehydrogenase [NAD(+)], cytoplasmic (Gpd1)
2. Anteisotridecanoyl-CoA + Glycerol 3-phosphate => Coenzyme A + LysoPA(a-13:0/0:0); catalysed by Glycerol-3-phosphate acyltransferase
3. LysoPA(a-13:0/0:0) + Anteisoheptadecanoyl-CoA => PA(a-13:0/a-17:0) + Coenzyme A; catalysed by 1-Acyl-sn-glycerol-3-phosphate acyltransferase epsilon
4. Cytidine triphosphate + PA(a-13:0/a-17:0) => Pyrophosphate + CDP-DG(a-13:0/a-17:0); catalysed by Phosphatidate cytidylyltransferase 2
5. CDP-DG(a-13:0/a-17:0) + Glycerol 3-phosphate => PGP(a-13:0/a-17:0) + Cytidine monophosphate; catalysed by CDP-diacylglycerol--glycerol-3-phosphate 3-phosphatidyltransferase, mitochondrial

References
PMID 3027100, PMID 3755721, PMID 3015943, PMID 1721057, PMID 16682971, PMID 16141072